Purine and Pyrimidine Biosynthesis in an organism or community that the file does not name
Subsystem of bg11-EX_photon_e:706.676-6_a_sunrise_30Context_Model (extrevaro/e-merlin), a genome-scale metabolic model of an organism or community that the file does not name. It holds 20 reactions and 20 genes.
The model file names no subsystems; reactions are grouped by the subsystem or pathway that their identifiers have in BiGG, VMH, KEGG or MetaCyc, so a group may be only a fragment of its pathway.

reaction | equation | compartment | EC | gene rule | PMID
Aspartate carbamoyltransferase | L-Aspartate + Carbamoyl phosphate => H+ + Phosphate + N-Carbamoyl-L-aspartate | cytosol | 2.1.3.2 | SGL_RS10555 | -
Dihydroorotase | H2O + (S)-Dihydroorotate <=> H+ + N-Carbamoyl-L-aspartate | cytosol | 3.5.2.3 | SGL_RS03805 or SGL_RS12080 | -
Adenylosuccinate synthase | L-Aspartate + IMP C10H11N4O8P + GTP C10H12N5O14P3 => 2 H+ + N6-(1,2-Dicarboxyethyl)-AMP + GDP C10H12N5O11P2 + Phosphate | cytosol | 6.3.4.4 | SGL_RS05700 | -
Adenylsuccinate lyase | N6-(1,2-Dicarboxyethyl)-AMP <=> Fumarate + AMP C10H12N5O7P | cytosol | 4.3.2.2 | SGL_RS11780 | -
Adenylosuccinate lyase | (S)-2-[5-Amino-1-(5-phospho-D-ribosyl)imidazole-4-carboxamido]succinate <=> 5-Amino-1-(5-Phospho-D-ribosyl)imidazole-4-carboxamide + Fumarate | cytosol | 4.3.2.2 | SGL_RS11780 | -
Phosphoribosylaminoimidazolecarboxamide formyltransferase | 5-Amino-1-(5-Phospho-D-ribosyl)imidazole-4-carboxamide + 10-Formyltetrahydrofolate <=> 5-Formamido-1-(5-phospho-D-ribosyl)imidazole-4-carboxamide + 5,6,7,8-Tetrahydrofolate | cytosol | 2.1.2.3 | SGL_RS18300 | -
IMP cyclohydrolase | H2O + IMP C10H11N4O8P <=> 5-Formamido-1-(5-phospho-D-ribosyl)imidazole-4-carboxamide | cytosol | 2.1.2.3, 3.5.4.10 | SGL_RS18300 | -
Phosphoribosylglycinamide formyltransferase | 10-Formyltetrahydrofolate + N1-(5-Phospho-D-ribosyl)glycinamide <=> H+ + 5,6,7,8-Tetrahydrofolate + N2-Formyl-N1-(5-phospho-D-ribosyl)glycinamide | cytosol | 2.1.2.2 | SGL_RS14055 | -
Phosphoribosylformylglycinamidine synthase | H2O + ATP C10H12N5O13P3 + L-Glutamine + N2-Formyl-N1-(5-phospho-D-ribosyl)glycinamide => ADP C10H12N5O10P2 + H+ + Phosphate + L-Glutamate + 2-(Formamido)-N1-(5-phospho-D-ribosyl)acetamidine | cytosol | 6.3.5.3 | SGL_RS02220 and SGL_RS15525 and SGL_RS15530 | -
Phosphoribosylaminoimidazole synthase | ATP C10H12N5O13P3 + 2-(Formamido)-N1-(5-phospho-D-ribosyl)acetamidine => ADP C10H12N5O10P2 + 2 H+ + Phosphate + 5-amino-1-(5-phospho-D-ribosyl)imidazole | cytosol | 6.3.3.1 | SGL_RS15145 | -
CTP synthase (glutamine) | H2O + ATP C10H12N5O13P3 + L-Glutamine + UTP C9H11N2O15P3 => ADP C10H12N5O10P2 + 2 H+ + Phosphate + L-Glutamate + CTP C9H12N3O14P3 | cytosol | 6.3.4.2 | SGL_RS10805 | -
IMP dehydrogenase | H2O + IMP C10H11N4O8P + NAD+ => H+ + NADH + Xanthosine 5'-phosphate | cytosol | 1.1.1.205 | SGL_RS08785 | -
GMP synthase | ATP C10H12N5O13P3 + Ammonium + Xanthosine 5'-phosphate => GMP C10H12N5O8P + 2 H+ + Diphosphate + AMP C10H12N5O7P | cytosol | 6.3.5.2 | SGL_RS13520 | -
GMP synthase | H2O + ATP C10H12N5O13P3 + L-Glutamine + Xanthosine 5'-phosphate => GMP C10H12N5O8P + 2 H+ + Diphosphate + L-Glutamate + AMP C10H12N5O7P | cytosol | 6.3.5.2 | SGL_RS13520 | -
Dihydoorotic acid dehydrogenase  irreversible | O2 + (S)-Dihydroorotate <=> Orotate C5H3N2O4 + Hydrogen peroxide | cytosol | 1.3.99.11 | SGL_RS17005 | -
Orotate phosphoribosyltransferase | Diphosphate + Orotidine 5'-phosphate <=> 5-Phospho-alpha-D-ribose 1-diphosphate + Orotate C5H3N2O4 | cytosol | 2.4.2.10 | SGL_RS12840 | -
Glutamine phosphoribosyldiphosphate amidotransferase | H2O + 5-Phospho-alpha-D-ribose 1-diphosphate + L-Glutamine => Diphosphate + L-Glutamate + 5-Phospho-beta-D-ribosylamine | cytosol | 2.4.2.14 | SGL_RS13120 | -
Phosphoribosylglycinamide synthase | ATP C10H12N5O13P3 + Glycine + 5-Phospho-beta-D-ribosylamine => ADP C10H12N5O10P2 + H+ + Phosphate + N1-(5-Phospho-D-ribosyl)glycinamide | cytosol | 6.3.4.13 | SGL_RS10950 | -
Orotidine-5'-phosphate decarboxylase | H+ + Orotidine 5'-phosphate => CO2 + UMP C9H11N2O9P | cytosol | 4.1.1.23 | SGL_RS08270 | -
Phosphoribosylaminoimidazolesuccinocarboxamide synthase | ATP C10H12N5O13P3 + L-Aspartate + 5-amino-1-(5-phospho-D-ribosyl)imidazole-4-carboxylate <=> ADP C10H12N5O10P2 + H+ + (S)-2-[5-Amino-1-(5-phospho-D-ribosyl)imidazole-4-carboxamido]succinate + Phosphate | cytosol | 6.3.2.6 | SGL_RS06690 | -